One subsystem of AGORA2 Sarcina nov ERR2221229, a genome-scale metabolic model of Sarcina nov ERR2221229, version 2.01: 15 reactions and 15 genes.

reaction | equation | compartment | EC | gene rule | PMID
Deoxyribokinase | ATP + 2-deoxy-D-ribose => 2-deoxy-D-ribose 5-phosphate(2-) + ADP + proton | cytosol | 2.7.1.15 | ERR2221229.contigs.RAST.CDS.2858 | -
2-Deoxy-D-ribose-5-phosphate acetaldehyde-lyase | 2-deoxy-D-ribose 5-phosphate(2-) <=> Acetaldehyde + Glyceraldehyde 3-phosphate | cytosol | 4.1.2.4 | ERR2221229.contigs.RAST.CDS.2441 | -
2-dehydro-3-deoxy-D-gluconate-6-phosphate | 2-Dehydro-3-deoxy-D-gluconate 6-phosphate <=> Glyceraldehyde 3-phosphate + Pyruvate | cytosol | 4.1.2.14 | ERR2221229.contigs.RAST.CDS.38 and ERR2221229.contigs.RAST.CDS.38 | -
Transaldolase | Glyceraldehyde 3-phosphate + Sedoheptulose 7-phosphate <=> D-Erythrose 4-phosphate + D-Fructose 6-phosphate | cytosol | 2.2.1.2 | ERR2221229.contigs.RAST.CDS.1165 | -
Sedoheptulose 1,7-bisphosphate D-glyceraldehyde-3-phosphate-lyase | Sedoheptulose 1,7-bisphosphate <=> Dihydroxyacetone phosphate + D-Erythrose 4-phosphate | cytosol | 4.1.2.13 | ERR2221229.contigs.RAST.CDS.258 | -
Transketolase | D-Erythrose 4-phosphate + D-xylulose 5-phosphate(2-) <=> D-Fructose 6-phosphate + Glyceraldehyde 3-phosphate | cytosol | 2.2.1.1 | ERR2221229.contigs.RAST.CDS.833 or ERR2221229.contigs.RAST.CDS.832 | -
Transketolase | alpha-D-Ribose 5-phosphate + D-xylulose 5-phosphate(2-) <=> Glyceraldehyde 3-phosphate + Sedoheptulose 7-phosphate | cytosol | 2.2.1.1 | ERR2221229.contigs.RAST.CDS.833 or ERR2221229.contigs.RAST.CDS.832 | -
ATPSedoheptulose 7-phosphate 1-phosphotransferase | ATP + Sedoheptulose 7-phosphate => ADP + proton + Sedoheptulose 1,7-bisphosphate | cytosol | 2.7.1.11 | ERR2221229.contigs.RAST.CDS.2102 or ERR2221229.contigs.RAST.CDS.903 | -
2-Deoxy-D-Ribose 1-Phosphate 1, 5-Phosphomutase Ec:5.4.2.7 | 2-Deoxy-D-ribose 1-phosphate <=> 2-deoxy-D-ribose 5-phosphate(2-) | cytosol | 5.4.2.7 | ERR2221229.contigs.RAST.CDS.930 | -
Phosphopentomutase | alpha-D-Ribose 1-phosphate <=> alpha-D-Ribose 5-phosphate | cytosol | 5.4.2.-, 5.4.2.2, 5.4.2.7 | ERR2221229.contigs.RAST.CDS.930 | -
Phosphoribosylpyrophosphate Synthetase | ATP + alpha-D-Ribose 5-phosphate <=> AMP + proton + 5-Phospho-alpha-D-ribose 1-diphosphate | cytosol | 2.7.6.1 | ERR2221229.contigs.RAST.CDS.2942 or ERR2221229.contigs.RAST.CDS.980 | -
Ribose-5-Phosphate Isomerase | alpha-D-Ribose 5-phosphate <=> D-ribulose 5-phosphate(2-) | cytosol | 5.3.1.6 | ERR2221229.contigs.RAST.CDS.2296 | -
Ribulose 5-Phosphate 3-Epimerase | D-ribulose 5-phosphate(2-) <=> D-xylulose 5-phosphate(2-) | cytosol | 5.1.3.1 | ERR2221229.contigs.RAST.CDS.2753 | -
D-Xylulose 5-phosphate D-glyceraldehyde-3-phosphate-lyase | hydrogenphosphate + D-xylulose 5-phosphate(2-) => Acetyl phosphate + Glyceraldehyde 3-phosphate + Water | cytosol | 4.1.2.22 | ERR2221229.contigs.RAST.CDS.339 | -
Ribokinase | ATP + D-ribose => ADP + proton + alpha-D-Ribose 5-phosphate | cytosol | 2.7.1.15 | ERR2221229.contigs.RAST.CDS.2858 | -

Subsystem: Pentose phosphate pathway